L_lactis_3A (DriesClose/Validation-PaRMMoSaHN): indole-3-acetate biosynthesis IV (bacteria)
Organism: an organism or community that the file does not name
7 reactions and 1 gene.

1. Acetamide amidohydrolase (rxn00231_c0), EC 3.5.1.4
   H2O + Acetamide => NH3 + Acetate  (cytosol)
   Genes: EABAIN_00990

2. 2-phenylacetamide amidohydrolase (rxn01843_c0), EC 3.5.1.4
   H2O + H+ + 2-Phenylacetamide => NH3 + PACT  (cytosol)
   Genes: EABAIN_00990

3. Indole-3-acetamide amidohydrolase (rxn02222_c0), EC 3.5.1.4
   H2O + Indole-3-acetamide => NH3 + Indoleacetate  (cytosol)
   Genes: EABAIN_00990

4. 4-Guanidinobutanamide amidohydrolase (rxn02275_c0), EC 3.5.1.4
   H2O + 4-Guanidinobutanamide => NH3 + 4-Guanidinobutanoate  (cytosol)
   Genes: EABAIN_00990

5. AMID5 (rxn03839_c0), EC 3.5.1.4
   H2O + Acrylamide => NH3 + Acrylate  (cytosol)
   Genes: EABAIN_00990

6. Acylamide aminohydrolase (rxn03869_c0), EC 3.5.1.4
   H2O + Benzamide => NH3 + Benzoate  (cytosol)
   Genes: EABAIN_00990

7. Monocarboxylic acid amide amidohydrolase (rxn06522_c0), EC 3.5.1.4
   H2O + Monocarboxylic acid amide => NH3 + Carboxylic acid  (cytosol)
   Genes: EABAIN_00990